Glyoxylate and dicarboxylate metabolism - Candidatus Profftella armatura (Diaphorina cf. continua)
KEGG pathway parm00630
Organism: Candidatus Profftella armatura (Diaphorina cf. continua) (Prokaryotes > Bacteria > Betaproteobacteria > Profftella)
Genes are placed on KEGG's reference pathway by orthology. The organism may not use every step.
Only part of this genome's gene assignments is listed here.
Class: Metabolism > Carbohydrate metabolism

Glyoxylate cycle (module M00012, partly present):
(1) Acetyl-CoA + Oxaloacetate <=> Citrate. Citrate + CoA <=> Acetyl-CoA + H2O + Oxaloacetate (R00351, EC 2.3.3.1). Catalysed by citrate synthase: gltA (PADco_0790).
(2) Citrate <=> cis-Aconitate. Citrate <=> cis-Aconitate + H2O (R01325, EC 4.2.1.3). Catalysed by aconitate hydratase A / 2-methylisocitrate dehydratase: acnA (PADco_0730).
(3) cis-Aconitate <=> Isocitrate. Isocitrate <=> cis-Aconitate + H2O (R01900, EC 4.2.1.3). Catalysed by aconitate hydratase A / 2-methylisocitrate dehydratase: acnA.
(4) Isocitrate => Glyoxylate. Reaction R00479.
(5) Acetyl-CoA + Glyoxylate => (S)-Malate. Reaction R00472 or R00473 then R10612.
(6) (S)-Malate <=> Oxaloacetate. (S)-Malate + NAD+ <=> Oxaloacetate + NADH + H+ (R00342, EC 1.1.1.37). Catalysed by malate dehydrogenase: mdH (PADco_0740).

Further reactions:
Glycine => L-Serine. 5,10-Methylenetetrahydrofolate + Glycine + H2O <=> Tetrahydrofolate + L-Serine (R00945, EC 2.1.2.1). Catalysed by glycine hydroxymethyltransferase: glyA (PADco_3040).
Glycine => Ammonia. Glycine + Tetrahydrofolate + NAD+ <=> 5,10-Methylenetetrahydrofolate + Ammonia + CO2 + NADH + H+ (R01221, EC 1.4.1.27). Catalysed by dihydrolipoyl dehydrogenase: odhL (PADco_0820), lpdA (PADco_1740).
